AGORA2 Streptococcus agalactiae GB00924: genome-scale metabolic model of Streptococcus agalactiae GB00924 (version 2.01)
AGORA2 reconstructs the metabolism of human-associated microbes: drafts from KBase/ModelSEED refined with the DEMETER pipeline (Heinken et al. 2023, PMID 36658342).

The model has 2213 reactions, 1989 metabolites and 892 genes. Metabolites by compartment: cytosol 1522, extracellular space 467.

Subsystems (reactions, genes):
- Exchange/demand reaction: 481, 122
- Transport, extracellular: 474, 127
- Drug metabolism: 174, 3
- Glycerophospholipid metabolism: 132, 42
- Fatty acid synthesis: 120, 9
- Nucleotide interconversion: 70, 51
- Cell wall biosynthesis: 60, 33
- Glycolysis/gluconeogenesis: 34, 46
- Folate metabolism: 29, 28
- Xenobiotics metabolism: 27, 22
- Methionine and cysteine metabolism: 24, 31
- Pyruvate metabolism: 23, 38
- Pyrimidine synthesis: 22, 20
- Ubiquinone and other terpenoid-quinone biosynthesis: 20, 2
- Pentose phosphate pathway: 19, 35
- Pentose and glucuronate interconversions: 19, 24
- Aminosugar metabolism: 19, 29
- Starch and sucrose metabolism: 19, 12
- Arginine and proline metabolism: 18, 28
- Peptide metabolism: 18, 3
- Glycine, serine, alanine, and threonine metabolism: 17, 18
- Fructose and mannose metabolism: 16, 24
- Flavonoid, isoflavonoid, and polyphenol metabolism: 16, 12
- Purine catabolism: 14, 17
- NAD metabolism: 14, 17
- Vitamin B2 metabolism: 13, 15
- Histidine metabolism: 13, 6
- Reactions with no subsystem: 13, 18
- Pyrimidine catabolism: 12, 13
- Valine, leucine, and isoleucine metabolism: 12, 6
- Phenylalanine metabolism: 12, 15
- Fatty acid oxidation: 11, 11
- Purine synthesis: 11, 11
- CoA synthesis: 10, 11
- Propanoate metabolism: 10, 18
- Vitamin B12 metabolism: 10, 0
- Thiamine metabolism: 10, 17
- Galactose metabolism: 9, 10
- Miscellaneous: 9, 12
- Alanine and aspartate metabolism: 8, 8
- Terpenoid backbone biosynthesis: 8, 6
- Vitamin B6 metabolism: 7, 7
- Beta-alanine metabolism: 7, 11
- Heme synthesis: 7, 1
- Squalene and cholesterol synthesis: 7, 14
- Tryptophan metabolism: 6, 6
- Lysine metabolism: 6, 6
- Glutamate metabolism: 6, 6
- Inositol phosphate metabolism: 6, 5
- Butanoate metabolism: 5, 10
- Sulfur metabolism: 5, 10
- Glutathione metabolism: 5, 7
- Urea cycle: 5, 6
- Nucleotide salvage pathway: 4, 8
- Nucleotide sugar metabolism: 4, 9
- Bile acid metabolism: 4, 5
- Tetrahydrobiopterin metabolism: 4, 4
- Cholesterol metabolism: 4, 3
- O-glycan degradation: 4, 1
- Glyoxylate and dicarboxylate metabolism: 4, 4
- Vitamin A metabolism: 4, 6
- Tyrosine metabolism: 3, 7
- Ascorbate and aldarate metabolism: 3, 5
- Geraniol degradation: 3, 5
- Fatty acid biosynthesis: 3, 1
- Zeatin biosynthesis: 2, 2
- Toluene degradation: 2, 2
- Aminobenzoate degradation: 2, 2
- Plant polysaccharide degradation: 2, 2
- N-glycan degradation: 2, 1
- Biotin metabolism: 2, 5
- Atrazine degradation: 2, 4
- C5-branched dibasic acid metabolism: 2, 4
- tRNA Charging: 2, 1
- Bile acid synthesis: 2, 4
- Lipopolysaccharide biosynthesis: 2, 3
- Histone phosphorylation: 2, 4
- Limonene and pinene degradation: 2, 2
- Unassigned: 2, 6
- Selenoamino acid metabolism: 2, 4
- ROS detoxification: 2, 2
- Taurine and hypotaurine metabolism: 2, 5
- Others: 2, 5
- Benzoate degradation: 1, 1
- Carbon fixation pathways in prokaryotes: 1, 1
- Steroid metabolism: 1, 1
- Sphingolipid metabolism: 1, 2
- Biosynthesis of siderophore group nonribosomal peptides: 1, 3
- Primary amine metabolism: 1, 3
- Citric acid cycle: 1, 2
- Cyanoamino acid metabolism: 1, 2
- Oxidative phosphorylation: 1, 2
- Lipoate metabolism: 1, 2
- CoA catabolism: 1, 1